Glycine and Serine Metabolism in Escherichia coli (genome 562.45705)
Subsystem of BiGGr 562_45705, a genome-scale metabolic model of Escherichia coli (genome 562.45705). It holds 19 reactions and 22 genes.
The model file names no subsystems; reactions are grouped by the subsystem or pathway that their identifiers have in BiGG, VMH, KEGG or MetaCyc, so a group may be only a fragment of its pathway.

1. L-threonine dehydrogenase (THRD), EC 1.1.1.103
   NAD(1-) + L-threonine zwitterion -> L-2-amino-3-oxobutanoic acid + hydron + NADH(2-)  (cytosol)
   Genes: OOMANIEK_00661 or OOMANIEK_00692 or OOMANIEK_00357

2. glycine C-acetyltransferase (GLYAT), EC 2.3.1.29, 2.3.1.37
   acetyl-CoA(4-) + glycine <-> L-2-amino-3-oxobutanoic acid + coenzyme A(4-)  (cytosol)
   Genes: OOMANIEK_05053

3. (S)-alpha-hydroxyglutarate dehydrogenase (AHGDx), EC 1.1.1.272, 1.1.1.399, 1.1.1.
   NAD(1-) + (S)-2-hydroxyglutarate(2-) <-> 2-oxoglutarate(2-) + hydron + NADH(2-)  (cytosol)
   Genes: OOMANIEK_04967

4. (R)-alpha-hydroxyglutarate dehydrogenase (ARHGDx)
   NAD(1-) + (R)-2-hydroxyglutarate(2-) <-> 2-oxoglutarate(2-) + hydron + NADH(2-)  (cytosol)
   Genes: OOMANIEK_04967

5. L-serine dehydrogenase (LSERDHr), EC 1.1.1.276
   NADP(3-) + L-serine <-> L-3-oxoalanine zwitterion + hydron + NADPH(4-)  (cytosol)
   Genes: OOMANIEK_03118

6. D-serine dehydrogenase (DSERDHr)
   NADP(3-) + D-serine <-> L-3-oxoalanine zwitterion + hydron + NADPH(4-)  (cytosol)
   Genes: OOMANIEK_03118

7. glycerate kinase (GLYCK2), EC 2.7.1.165, 2.7.1.31
   ATP(4-) + D-glycerate -> 2-phosphonato-D-glycerate(3-) + ADP(3-) + hydron  (cytosol)
   Genes: OOMANIEK_05270

8. phospho-L-serine phosphatase (periplasmic) (PSP_Lpp), EC 3.1.3.3
   H2O + O-phosphonato-L-serine(2-) -> phosphate + L-serine  (periplasm)
   Genes: OOMANIEK_00865 or OOMANIEK_01749

9. sarcosine oxidase (SARCOX), EC 1.5.3.1
   H2O + dioxygen + sarcosine -> formaldehyde + glycine + hydrogen peroxide  (cytosol)
   Genes: OOMANIEK_02610

10. glycine hydroxymethyltransferase, reversible (GHMT2r), EC 2.1.2.1
   L-serine + (6S)-5,6,7,8-tetrahydrofolate(2-) <-> glycine + H2O + (6R)-5,10-methylenetetrahydrofolate(2-)  (cytosol)
   Genes: OOMANIEK_04597

11. 4-hydroxy-L-threonine aldolase (4HTHRA)
   4-hydroxy-L-threonine <-> (Z)-1,2-ethenediol + glycine  (cytosol)
   Genes: OOMANIEK_02368

12. N-methyltryptophan oxidase (MTRPOX), EC 1.5.3.2
   3-(1H-indol-3-yl)-2-(methylamino)propanoic acid + H2O + dioxygen -> formaldehyde + hydrogen peroxide + L-tryptophan zwitterion  (cytosol)
   Genes: OOMANIEK_02610

13. phosphoglycerate dehydrogenase (PGCD), EC 1.1.1.95
   3-phosphonato-D-glycerate(3-) + NAD(1-) -> 3-phosphonatooxypyruvate(3-) + hydron + NADH(2-)  (cytosol)
   Genes: OOMANIEK_04967

14. phosphoserine transaminase (PSERT), EC 2.6.1.52
   3-phosphonatooxypyruvate(3-) + L-glutamate(1-) -> 2-oxoglutarate(2-) + O-phosphonato-L-serine(2-)  (cytosol)
   Genes: OOMANIEK_02404

15. phosphoserine phosphatase (L-serine) (PSP_L), EC 3.1.3.3
   H2O + O-phosphonato-L-serine(2-) -> phosphate + L-serine  (cytosol)
   Genes: OOMANIEK_01304

16. L-serine deaminase (SERD_L), EC 4.3.1.15, 4.3.1.17, 4.3.1.19
   L-serine -> ammonium + pyruvate  (cytosol)
   Genes: OOMANIEK_05261 or OOMANIEK_03588 or OOMANIEK_04835 or OOMANIEK_00569 or OOMANIEK_05266

17. D-serine deaminase (SERD_D), EC 4.3.1.18
   D-serine -> ammonium + pyruvate  (cytosol)
   Genes: OOMANIEK_04413

18. S-2-hydroxyglutarate oxidase (SHGO)
   dioxygen + (S)-2-hydroxyglutarate(2-) -> 2-oxoglutarate(2-) + hydrogen peroxide  (cytosol)
   Genes: OOMANIEK_04687

19. 4-Hydroxy-L-threonine kinase (4HTHRK), EC 2.7.1
   4-hydroxy-L-threonine + ATP(4-) -> ADP(3-) + hydron + 4-(phosphonatooxy)-L-threonine(2-)  (cytosol)
   Genes: OOMANIEK_01320